Propanoate metabolism in Salmonella enterica subsp. enterica serovar Javiana str. CFSAN001992
Subsystem of Path2Models BMID000000142227, a genome-scale metabolic model of Salmonella enterica subsp. enterica serovar Javiana str. CFSAN001992. It holds 19 reactions and 40 genes.
The model assigns no subsystems; reactions are grouped by the KEGG pathway of their KEGG reaction, so a group may be only a fragment of its pathway. Arrows are two-way because the pipeline did not curate directions.

- CoA + acetoacetyl-CoA(4-) <=> 2 acetyl-CoA(4-) in the intracellular. Acetyl-CoA:acetyl-CoA C-acetyltransferase (EC 2.3.1.16, 2.3.1.9), encoded by CFSAN001992_18475.
- H(+) + malonyl-CoA(5-) + ADP + phosphate <=> acetyl-CoA(4-) + ATP + bicarbonate in the intracellular. Acetyl-CoA:carbon-dioxide ligase (ADP-forming) (EC 6.4.1.2), encoded by CFSAN001992_09815 or CFSAN001992_16650 or CFSAN001992_16655 or CFSAN001992_21750.
- H2O + acryloyl-CoA(4-) <=> 3-hydroxypropanoyl-CoA(4-) in the intracellular. 3-Hydroxypropionyl-CoA hydro-lyase (EC 4.2.1.116, 4.2.1.17), encoded by CFSAN001992_13770 or CFSAN001992_21645 or MetaCyc_GH9O_3218_MONOMER.
- methylglyoxal + phosphate <=> glycerone phosphate in the intracellular. glycerone-phosphate phosphate-lyase (methylglyoxal-forming) (EC 4.2.3.3), encoded by CFSAN001992_06550 or MetaCyc_GH9O_2478_MONOMER.
- H(+) + NADH(2-) + (S)-lactaldehyde <=> propane-1,2-diol + NAD(+) in the intracellular. Propane-1,2-diol:NAD+ oxidoreductase (EC 1.1.1.77), encoded by CFSAN001992_18700.
- H2O + propanal <=> propane-1,2-diol in the intracellular. propane-1,2-diol hydro-lyase (EC 4.2.1.28), encoded by CFSAN001992_01225 or CFSAN001992_01230 or CFSAN001992_01235.
- H(+) + NADH(2-) + propanal <=> propan-1-ol + NAD(+) in the intracellular. Propane-1,3-diol:NAD+ 1-oxidoreductase (EC 1.1.1.1, 1.1.1.202), encoded by CFSAN001992_01175 or MetaCyc_GH9O_1491_MONOMER or MetaCyc_GH9O_1728_MONOMER or MetaCyc_GH9O_2684_MONOMER.
- H(+) + NADH(2-) + propionyl-CoA(4-) <=> CoA + NAD(+) + propanal in the intracellular. propanal:NAD+ oxidoreductase (CoA-acylating) (EC 1.2.1.10, 1.2.1.27), encoded by CFSAN001992_01180.
- ATP + propionate <=> propanoyl phosphate + ADP in the intracellular. ATP:propanoate phosphotransferase (EC 2.7.2.1, 2.7.2.15), encoded by CFSAN001992_17325 or CFSAN001992_01150 or CFSAN001992_21900 or MetaCyc_GH9O_1045_MONOMER or MetaCyc_GH9O_4035_MONOMER.
- CoA + propanoyl phosphate <=> propionyl-CoA(4-) + phosphate in the intracellular. propanoyl-CoA:phosphate propanoyltransferase (EC 2.3.1.8, 2.3.1.n10), encoded by CFSAN001992_21895 or CFSAN001992_01200.
- formate + propionyl-CoA(4-) <=> CoA + 2-oxobutanoate in the intracellular. propanoyl-CoA:formate C-propanoyltransferase (EC 2.3.1.54), encoded by CFSAN001992_06790 or CFSAN001992_07225 or CFSAN001992_13120 or CFSAN001992_17330.
- H(+) + AMP + propionyl-CoA(4-) <=> CoA + propanoyl-AMP(1-) in the intracellular. Propionyladenylate:CoA propionyltransferase (EC 6.2.1.1, 6.2.1.17), encoded by CFSAN001992_09340 or CFSAN001992_12500.
- H(+) + ATP + propionate <=> diphosphate(3-) + propanoyl-AMP(1-) in the intracellular. ATP:propanoate adenylyltransferase (EC 2.8.3.1, 6.2.1.1, 6.2.1.17), encoded by CFSAN001992_09340 or CFSAN001992_12500.
- (2R,3S)-2-methylcitrate <=> (Z)-but-2-ene-1,2,3-tricarboxylate + H2O in the intracellular. 2-Hydroxybutane-1,2,3-tricarboxylate hydro-lyase (EC 4.2.1.79), encoded by CFSAN001992_09345.
- (2S,3R)-3-hydroxybutane-1,2,3-tricarboxylate <=> (Z)-but-2-ene-1,2,3-tricarboxylate + H2O in the intracellular. (2S,3R)-3-Hydroxybutane-1,2,3-tricarboxylate hydro-lyase (EC 4.2.1.99), encoded by CFSAN001992_10200 or MetaCyc_GH9O_196_MONOMER.
- 3-oxopropanoate + L-glutamate <=> beta-alanine zwitterion + 2-oxoglutarate in the intracellular. beta-alanine:2-oxoglutarate aminotransferase (EC 2.6.1.19, 2.6.1.55), encoded by MetaCyc_GH9O_3460_MONOMER.
- ADP + phosphate + succinyl-CoA(5-) <=> CoA + succinate(2-) + ATP in the intracellular. Succinate:CoA ligase (ADP-forming) (EC 6.2.1.4, 6.2.1.5), encoded by CFSAN001992_07695 or CFSAN001992_07700.
- pyruvate + succinate(2-) <=> (2S,3R)-3-hydroxybutane-1,2,3-tricarboxylate in the intracellular. (2S,3R)-3-hydroxybutane-1,2,3-tricarboxylate pyruvate-lyase (succinate-forming) (EC 4.1.3.30), encoded by CFSAN001992_09355 or MetaCyc_GH9O_3222_MONOMER.
- H(+) + CoA + succinate(2-) + GTP <=> GDP(2-) + phosphate + succinyl-CoA(5-) in the intracellular. Succinate:CoA ligase (GDP-forming) (EC 6.2.1.4), encoded by CFSAN001992_07695 or CFSAN001992_07700.